Path2Models BMID000000142336: Fructose and mannose metabolism
Organism: Anaerobaculum mobile (strain ATCC BAA-54 / DSM 13181 / NGA)
11 reactions and 11 genes.
The model assigns no subsystems; reactions are grouped by the KEGG pathway of their KEGG reaction, so a group may be only a fragment of its pathway. Arrows are two-way because the pipeline did not curate directions.

1. D-fructose-1,6-bisphosphate D-glyceraldehyde-3-phosphate-lyase (glycerone-phosphate-forming) (MNXR2184_i), EC 4.1.2.13
   D-fructofuranose 1,6-bisphosphate(4-) ⇌ D-glyceraldehyde 3-phosphate + glycerone phosphate  (intracellular)
   Genes: Anamo_2026
   KEGG R01068, R01070

2. D-glyceraldehyde-3-phosphate aldose-ketose-isomerase (MNXR5115_i), EC 5.3.1.1
   glycerone phosphate ⇌ D-glyceraldehyde 3-phosphate  (intracellular)
   Genes: Anamo_0863
   KEGG R01015

3. D-Fructose 1-phosphate D-glyceraldehyde-3-phosphate-lyase (MNXR2185_i), EC 4.1.2.13
   D-glyceraldehyde + glycerone phosphate ⇌ D-fructofuranose 1-phosphate(2-)  (intracellular)
   Genes: Anamo_2026
   KEGG R02568

4. Protein-N(pai)-phosphohistidine:sugar N(pai)-phosphotransferase (MNXR59461_i), EC 2.7.1.69
   2 H(+) + Protein histidine + D-fructofuranose 1-phosphate(2-) ⇌ beta-D-fructofuranose + Protein N(pi)-phospho-L-histidine  (intracellular)
   Genes: Anamo_1890
   KEGG R03232

5. ATP:D-fructose 1-phosphotransferase (MNXR20480_i), EC 2.7.1.3
   H(+) + ADP + D-fructofuranose 1-phosphate(2-) ⇌ beta-D-fructofuranose + ATP  (intracellular)
   Genes: Anamo_1890
   KEGG R00866

6. ATP:D-fructose-1-phosphate 6-phosphotransferase (MNXR2301_i), EC 2.7.1.56
   H(+) + D-fructofuranose 1,6-bisphosphate(4-) + ADP ⇌ ATP + D-fructofuranose 1-phosphate(2-)  (intracellular)
   Genes: Anamo_0655 or Anamo_1888
   KEGG R02071

7. L-Fuculose-1-phosphate lactaldehyde-lyase (MNXR2194_i), EC 4.1.2.17
   (S)-lactaldehyde + glycerone phosphate ⇌ L-fuculose 1-phosphate(2-)  (intracellular)
   Genes: Anamo_0107
   KEGG R02262

8. ATP:D-fructose-6-phosphate 1-phosphotransferase (MNXR39694_i), EC 2.7.1.11
   H(+) + D-fructofuranose 1,6-bisphosphate(4-) + ADP ⇌ ATP + beta-D-fructofuranose 6-phosphate(2-)  (intracellular)
   Genes: Anamo_0574 or Anamo_1252 or Anamo_0646 or Anamo_2026
   KEGG R00756, R04779

9. D-Fructose-1,6-bisphosphate 1-phosphohydrolase (MNXR39683_i), EC 3.1.3.11
   H2O + D-fructofuranose 1,6-bisphosphate(4-) ⇌ beta-D-fructofuranose 6-phosphate(2-) + phosphate  (intracellular)
   Genes: Anamo_0646 or Anamo_2026 or Anamo_0574 or Anamo_1252
   KEGG R00762, R04780

10. diphosphate:D-fructose-6-phosphate 1-phosphotransferase (MNXR39690_i), EC 2.7.1.90
   H(+) + D-fructofuranose 1,6-bisphosphate(4-) + phosphate ⇌ diphosphate(3-) + beta-D-fructofuranose 6-phosphate(2-)  (intracellular)
   Genes: Anamo_0574 or Anamo_0646 or Anamo_1252 or Anamo_2026
   KEGG R00764, R02073

11. GDP-mannose 4,6-hydro-lyase (GDP-4-dehydro-6-deoxy-D-mannose-forming) (MNXR2783_i), EC 4.2.1.47
   H2O + GDP-4-dehydro-6-deoxy-alpha-D-mannose(2-) ⇌ GDP-alpha-D-mannose  (intracellular)
   Genes: Anamo_1479 or Anamo_1883
   KEGG R00888

Genes: Anamo_2026, Anamo_0863, Anamo_0574, Anamo_1252, Anamo_0646, Anamo_1890, Anamo_1479, Anamo_1883, Anamo_0655, Anamo_1888, Anamo_0107